Pantothenate and CoA biosynthesis in Yarrowia lipolytica
Subsystem of Genome-scale model of Yarrowia lipolytica W29 (yhong075-sketch/iyali26_gem), a genome-scale metabolic model of Yarrowia lipolytica. It holds 12 reactions and 10 genes.

- H2O + 3-methyl-2-oxobutanoate + 5,10-methylenetetrahydrofolate → 2-dehydropantoate + THF in the mitochondria. 3-methyl-2-oxobutanoate hydroxymethyltransferase (EC 2.1.2.11), encoded by YALI1_B24638g.
- 2 H+_p+1 + 2-acetyllactic acid + NADPH → (R)-2,3-dihydroxy-3-methylbutanoate + NADP(+)_C21H28N7O17P3 in the mitochondria. acetohydroxy acid isomeroreductase (EC 1.1.1.86), encoded by YALI1_D03952g.
- ATP + 3'-dephospho-CoA + 2 H+_p+1 → CoA + ADP in the mitochondria. dephospho-CoA kinase (EC 2.7.1.24), encoded by YALI1_F13202g.
- ATP + pantetheine → ADP + pantetheine 4'-phosphate in the cytoplasm. ATP:pantothenate 4'-phosphotransferase (EC 2.7.1.33), encoded by YALI1_D33780g.
- ATP + pantetheine 4'-phosphate → 2 H+_p+1 + diphosphate + 3'-dephospho-CoA in the cytoplasm. pantetheine-phosphate adenylyltransferase (EC 2.7.7.3), encoded by YALI1_D24649g.
- H+_p+1 + NADPH + 2-dehydropantoate → NADP(+)_C21H28N7O17P3 + (R)-pantoate in the cytoplasm. 2-dehydropantoate 2-reductase (EC 1.1.1.169), encoded by YALI1_F27761g.
- (R)-pantoate + ATP + beta-alanine → AMP + diphosphate + (R)-pantothenate in the cytoplasm. pantothenate synthase (EC 6.3.2.1), encoded by YALI1_B08123g.
- ATP + (R)-pantothenate → ADP + (R)-4'-phosphopantothenic acid in the cytoplasm. pantothenate kinase (EC 2.7.1.33), encoded by YALI1_D33780g.
- CTP + L-cysteine + (R)-4'-phosphopantothenic acid → 3 H+_p+1 + CMP + diphosphate + N-[(R)-4-phosphonopantothenoyl]-L-cysteine in the cytoplasm. phosphopantothenate-cysteine ligase (EC 6.3.2.5), encoded by YALI1_C09380g.
- 3 H+_p+1 + N-[(R)-4-phosphonopantothenoyl]-L-cysteine → CO2 + pantetheine 4'-phosphate in the cytoplasm. phosphopantothenoylcysteine decarboxylase (EC 4.1.1.36), encoded by COBRAProtein572 and YALI1_C08173g.
- ATP + 3'-dephospho-CoA + 2 H+_p+1 → CoA + ADP in the cytoplasm. dephospho-CoA kinase (EC 2.7.1.24), encoded by YALI1_F13202g.
- ATP + N-pantothenoylcysteine → H+_p+1 + ADP + N-[(R)-4-phosphonopantothenoyl]-L-cysteine in the cytoplasm. ATP:pantothenate 4'-phosphotransferase (EC 2.7.1.33), encoded by YALI1_D33780g.